A KEGG organism pathway
Organism: Mycobacterium tuberculosis CAS/NITR204 (Prokaryotes > Bacteria > Actinomycetota > Mycobacterium)
Genes are placed on KEGG's reference pathway by orthology. The organism may not use every step.

[Reactions]
* L-4-Hydroxyphenylglycine + L-Arginine + L-Serine => Nocardicin G. 5 ATP + 3 L-4-Hydroxyphenylglycine + L-Arginine + L-Serine + H2O <=> 5 AMP + 5 Diphosphate + Nocardicin G + L-4-Hydroxyphenylglycyl-L-arginine (R10880). Catalysed by MbtH protein: J113_16480.
* L-Aspartate => 4-Phospho-L-aspartate. ATP + L-Aspartate <=> ADP + 4-Phospho-L-aspartate (R00480, EC 2.7.2.4). Catalysed by aspartate kinase: J113_25880.
* Sulfate => Adenylyl sulfate. ATP + Sulfate <=> Diphosphate + Adenylyl sulfate (R00529, EC 2.7.7.4). Catalysed by bifunctional enzyme CysN/CysC: J113_08985; sulfate adenylyltransferase subunit 2: J113_08980.

The pathway described above: Monobactam biosynthesis - Mycobacterium tuberculosis CAS/NITR204
KEGG pathway mtuc00261
Class: Metabolism > Biosynthesis of other secondary metabolites
